AGORA2 Helicobacter pylori Hp P 2: Bile acid metabolism
Organism: Helicobacter pylori Hp P 2
3 reactions and 1 gene.
Reactions are grouped by the subsystem they have in other AGORA2 strains.

- 7alpha,12alpha-Dihydroxy-3-oxochol-4-enoate <-> H2O + 12alpha-Hydroxy-3-oxochola-4,6-dienoate in the cytoplasm. 7alpha,12alpha-dihydroxy-3-oxochol-4-enoate hydro-lyase, encoded by WP_000955654.1.
- Glycodeoxycholic Acid + H2O -> deoxycholic acid + Glycine + H+ in the periplasm. Glycodeoxycholate hydrolysis by bile salt hydrolase (EC 3.5.1.24), periplasmatic, no gene assigned.
- H2O + Taurodeoxycholic acid -> deoxycholic acid + Taurine in the periplasm. Taurodeoxycholate hydrolysis by bile salt hydrolase (EC 3.5.1.24), periplasmatic, no gene assigned.